One subsystem of SRR9274688.asm1 (Gibbons-Lab/2021_microbiome_course_data), a genome-scale metabolic model of an organism or community that the file does not name: 4 reactions and 4 genes.
The model file names no subsystems; reactions are grouped by the subsystem or pathway that their identifiers have in BiGG, VMH, KEGG or MetaCyc, so a group may be only a fragment of its pathway.

- FMN C17H19N4O9P + H+ + NADPH → Flavin mononucleotide reduced C17H21N4O9P + NADP+ in the cytosol. FMN reductase  NADPH dependent, encoded by k141_105_6.
- 2 H+ [cytosol] + Menaquinol 7 [cytosol] + 0.5 O2 [cytosol] → H2O [cytosol] + 2 H+ [extracellular space] + Menaquinone 7 [cytosol]. Menaquinol oxidase  71 protons, encoded by k141_196_156.
- H+ + Menaquinone 7 + NADH → Menaquinol 7 + NAD+ in the cytosol. NADH dehydrogenase  Menaquinone 7  no proton, encoded by k141_193_7.
- 2 H+ [cytosol] + Menaquinol 7 [cytosol] + Nitrate [cytosol] → H2O [cytosol] + 2 H+ [extracellular space] + Menaquinone 7 [cytosol] + Nitrite [cytosol]. Nitrate reductase, encoded by k141_114_12.

Subsystem: Membrane bioenergetics